One subsystem of GCA_010669225.1 (dienerlab/2026_strain_course), a genome-scale metabolic model of an organism or community that the file does not name: 22 reactions and 7 genes.

reaction | equation | compartment | EC | gene rule | PMID
Acetyl-CoA:formate C-acetyltransferase | Pyruvate + CoA → Acetyl-CoA + Formate | cytosol | 2.3.1.54 | CP048627_1_562 or CP048627_1_829 | -
acetaldehyde:NAD+ oxidoreductase (CoA-acetylating) | NAD + CoA + Acetaldehyde ⇌ H+ + NADH + Acetyl-CoA | cytosol | 1.2.1.10 | - | -
Ethanol:NAD+ oxidoreductase | NAD + Ethanol ⇌ H+ + NADH + Acetaldehyde | cytosol | 1.1.1.1 | CP048627_1_224 or CP048627_1_28 | -
Glycerol:NAD+ oxidoreductase | NAD + Glycerol ⇌ H+ + NADH + D-Glyceraldehyde | cytosol | 1.1.1.21 | CP048627_1_1204 or CP048627_1_224 or CP048627_1_2456 or CP048627_1_28 or CP048627_1_982 | -
butanal:NAD+ oxidoreductase (CoA-acylating) | NAD + CoA + Butanal ⇌ H+ + NADH + Butyryl-CoA | cytosol | 1.2.1.10 | - | -
Retinol:NAD+ oxidoreductase | NAD + Retinol ⇌ H+ + NADH + Retinal | cytosol | 1.1.1.1 | CP048627_1_224 or CP048627_1_28 | -
(R)-Mevalonate:NAD+ oxidoreductase | NADH + Mevaldate → NAD + Mevalonic acid | cytosol | 1.1.1.1 | CP048627_1_224 or CP048627_1_28 | -
Propane-1,3-diol:NAD+ 1-oxidoreductase | H+ + NADH + Propanal ⇌ NAD + Optal | cytosol | 1.1.1.202 | CP048627_1_224 or CP048627_1_28 | -
Phenylethylalcohol:NAD+ oxidoreductase | NAD + 2-phenylethanol ⇌ H+ + NADH + alpha-Tolualdehyde | cytosol | 1.1.1.1 | CP048627_1_224 or CP048627_1_28 | -
4-Hydroxyphenylethanol:NAD+ oxidoreductase | NAD + Tyrosol ⇌ H+ + NADH + 4-Hydroxyphenylacetaldehyde | cytosol | 1.1.1.1 | CP048627_1_224 or CP048627_1_28 | -
rxn03282 | NAD + 5beta-Cholestane-3alpha,7alpha,26-triol ⇌ H+ + NADH + 3alpha,7alpha-Dihydroxy-5beta-cholestan-26-al | cytosol | 1.1.1.1 | CP048627_1_224 or CP048627_1_28 | -
3,4-Dihydroxyphenylethyleneglycol:NAD+ oxidoreductase | NAD + 3,4-Dihydroxyphenylethyleneglycol ⇌ H+ + NADH + 3,4-Dihydroxymandelaldehyde | cytosol | 1.1.1.1 | CP048627_1_224 or CP048627_1_28 | -
3-Methylbutanol:NAD(P) oxidoreductase | NAD + Isoamyl alcohol ⇌ H+ + NADH + 3-Methylbutanal | cytosol | 1.1.1.1 | CP048627_1_224 or CP048627_1_28 | -
1-hydroxymethylnaphthalene:NAD+ oxidoreductase | NAD + 1-Naphthalenemethanol ⇌ H+ + NADH + 1-Naphthaldehyde | cytosol | 1.1.1.1 | CP048627_1_224 or CP048627_1_28 | -
(2-naphthyl)methanol:NAD+ oxidoreductase | NAD + (2-Naphthyl)methanol ⇌ H+ + NADH + 2-Naphthaldehyde | cytosol | 1.1.1.1 | CP048627_1_224 or CP048627_1_28 | -
propanoyl-CoA:formate C-propanoyltransferase | CoA + 2-Oxobutyrate → Formate + Propionyl-CoA | cytosol | 2.3.1.54 | - | -
Trichloroethanol:NAD+ oxidoreductase | H+ + NADH + Chloral hydrate → H2O + NAD + Trichloroethanol | cytosol | 1.1.1.1 | CP048627_1_224 or CP048627_1_28 | -
alcophosphamide:NAD+ oxidoreductase | H+ + NADH + Aldophosphamide ⇌ NAD + Alcophosphamide | cytosol | 1.1.1.1 | CP048627_1_224 or CP048627_1_28 | -
2-phenyl-1,3-propanediol monocarbamate:NAD+ oxidoreductase | NAD + 2-Phenyl-1,3-propanediol monocarbamate ⇌ H+ + NADH + 3-Carbamoyl-2-phenylpropionaldehyde | cytosol | 1.1.1.1 | CP048627_1_224 or CP048627_1_28 | -
4-hydroxy-5-phenyltetrahydro-1,3-oxazin-2-one:NAD+ oxidoreductase | NAD + 4-Hydroxy-5-phenyltetrahydro-1,3-oxazin-2-one ⇌ H+ + NADH + 5-Phenyl-1,3-oxazinane-2,4-dione | cytosol | 1.1.1.1 | CP048627_1_224 or CP048627_1_28 | -
trans-3-Chloro-2-propene-1-ol:NAD+ oxidoreductase | NAD + trans-3-Chloro-2-propene-1-ol ⇌ H+ + NADH + 3-Chloroallyl aldehyde | cytosol | 1.1.1.1 | CP048627_1_224 or CP048627_1_28 | -
cis-3-Chloro-2-propene-1-ol:NAD+ oxidoreductase | NAD + cis-3-Chloro-2-propene-1-ol ⇌ H+ + NADH + cis-3-Chloroallyl aldehyde | cytosol | 1.1.1.1 | CP048627_1_224 or CP048627_1_28 | -

Genes: CP048627_1_562, CP048627_1_829, CP048627_1_224, CP048627_1_28, CP048627_1_1204, CP048627_1_2456, CP048627_1_982

Subsystem: pyruvate fermentation to ethanol I